Cardiolipin Biosynthesis CL(i-13:0/19:0/23:0/24:0) (SMP0328102, PW333791)

Organism: Mus musculus
Category: Metabolite Pathway / Metabolic
Propagated by homology from PW247342

Summary:
Cardiolipin (CL) is an important component of the inner mitochondrial membrane where it constitutes about 20% of the total lipid composition. It is essential for the optimal function of numerous enzymes that are involved in mitochondrial energy metabolism (Wikipedia). Cardiolipin biosynthesis occurs mainly in the mitochondria, but there also exists an alternative synthesis route for CDP-diacylglycerol that takes place in the endoplasmic reticulum. This second route may supplement this pathway. All membrane-localized enzymes are coloured dark green in the image. First, dihydroxyacetone phosphate (or glycerone phosphate) from glycolysis is used by the cytosolic enzyme glycerol-3-phosphate dehydrogenase [NAD(+)] to synthesize sn-glycerol 3-phosphate. Second, the mitochondrial outer membrane enzyme glycerol-3-phosphate acyltransferase esterifies an acyl-group to the sn-1 position of sn-glycerol 3-phosphate to form 1-acyl-sn-glycerol 3-phosphate (lysophosphatidic acid or LPA). Third, the enzyme 1-acyl-sn-glycerol-3-phosphate acyltransferase converts LPA into phosphatidic acid (PA or 1,2-diacyl-sn-glycerol 3-phosphate) by esterifying an acyl-group to the sn-2 position of the glycerol backbone. PA is then transferred to the inner mitochondrial membrane to continue cardiolipin synthesis. Fourth, magnesium-dependent phosphatidate cytidylyltransferase catalyzes the conversion of PA into CDP-diacylglycerol. Fifth, CDP-diacylglycerol--glycerol-3-phosphate 3-phosphatidyltransferase synthesizes phosphatidylglycerophosphate (PGP). Sixth, phosphatidylglycerophosphatase and protein-tyrosine phosphatase dephosphorylates PGP to form phosphatidylglycerol (PG). Last, cardiolipin synthase catalyzes the synthesis of cardiolipin by transferring a phosphatidyl group from a second CDP-diacylglycerol to PG. It requires a divalent metal cation cofactor.

Proteins:
Glycerol-3-phosphate dehydrogenase [NAD(+)], cytoplasmic (Gpd1, P13707); Glycerol-3-phosphate dehydrogenase [NAD(+)], cytoplasmic (Gpd1, Q5DTS5); 1-Acyl-sn-glycerol-3-phosphate acyltransferase epsilon (Agpat5, Q9D1E8); 1-acyl-sn-glycerol-3-phosphate acyltransferase epsilon (Agpat5, Q8CGN6); Phosphatidate cytidylyltransferase 2 (Cds2, Q99L43); Phosphatidate cytidylyltransferase 2 (Cds2, Q6NSU1); CDP-diacylglycerol--glycerol-3-phosphate 3-phosphatidyltransferase, mitochondrial (Pgs1, Q8BHF7); CDP-diacylglycerol--glycerol-3-phosphate 3-phosphatidyltransferase, mitochondrial (Pgs1, Q8R4R7); Phosphatidylglycerophosphatase and protein-tyrosine phosphatase 1 (Ptpmt1, Q66GT5); Phosphatidylglycerophosphatase and protein-tyrosine phosphatase 1 (Ptpmt1, Q9D622); Glycerol-3-phosphate acyltransferase; Cardiolipin synthase

Genes in the diagram:
Gpam, Crls1

Metabolites:
Coenzyme A; Cytidine monophosphate; Cytidine triphosphate; Dihydroxyacetone phosphate; Glycerol 3-phosphate; Hydrogen Ion; Isotridecanoyl-CoA; LysoPA(i-13:0/0:0); NAD; NADH; Nonadecanoyl-CoA; PG(16:0/16:0); Phosphate; Pyrophosphate; Water

Reactions among these elements:
1. Dihydroxyacetone phosphate + NADH => Glycerol 3-phosphate + NAD; catalysed by Glycerol-3-phosphate dehydrogenase [NAD(+)], cytoplasmic (Gpd1)
2. Isotridecanoyl-CoA + Glycerol 3-phosphate => Coenzyme A + LysoPA(i-13:0/0:0); catalysed by Glycerol-3-phosphate acyltransferase

References:
PMID 3027100, PMID 3755721, PMID 3015943, PMID 1721057, PMID 16682971, PMID 16141072